TparvaMuguga (maureencarey/paradigm): Polyprenyl Metabolism
Organism: an organism or community that the file does not name
3 reactions and 2 genes.
The model file names no subsystems; reactions are grouped by the subsystem or pathway that their identifiers have in BiGG, VMH, KEGG or MetaCyc, so a group may be only a fragment of its pathway.

reaction | equation | compartment | EC | gene rule | PMID
Decaprenyl synthase | Farnesyl diphosphate + 7 Isopentenyl diphosphate => All trans Decaprenyl diphosphate + 7 Diphosphate | cytosol | 2.5.1.91 | TP03_0421-t26_1-p1 | -
Undecaprenyl-diphosphate synthase | All trans Decaprenyl diphosphate + Isopentenyl diphosphate => Diphosphate + Undecaprenyl diphosphate | cytosol | - | TP03_0421-t26_1-p1 | -
2C-methyl-D-erythritol 2,4 cyclodiphosphate dehydratase | 2-C-methyl-D-erythritol 2,4-cyclodiphosphate + H+ => 1-hydroxy-2-methyl-2-(E)-butenyl 4-diphosphate + H2O | cytosol | - | TP02_0667-t26_1-p1 | -